1031746.3 (emmamglass/PATHGENN): Glycine, serine and threonine metabolism
Organism: Campylobacter hyointestinalis subsp. hyointestinalis LMG 9260
17 reactions and 19 genes.
The model file names no subsystems; reactions are grouped by the subsystem or pathway that their identifiers have in BiGG, VMH, KEGG or MetaCyc, so a group may be only a fragment of its pathway.
Gene identifiers with a prefix, such as bkw:BkAM31D_11445, appear to be sequence matches in KEGG and can belong to other species.

reaction | equation | compartment | EC | gene rule | PMID
rxn16641_c: R09800 | Ectoine + H2O <-> (2S)-2-acetamido-4-aminobutanoate | cytosol | 3.5.4.44 | bkw:BkAM31D_11445 | -
rxn27724_c: Aspartate Kinase | L-Aspartate + ATP <-> 4-Phospho-L-aspartate + ADP | cytosol | 2.7.2.4 | chyo:CHH_0644 | -
rxn33374_c: Aspartate-Semialdehyde Dehydrogenase | NADPH + H+ + 4-Phospho-L-aspartate <-> NADP + Phosphate + L-Aspartate4-semialdehyde | cytosol | 1.2.1.11 | chyo:CHH_1500 or kci:CKCE_0405 | -
rxn27933_c: Homoserine Dehydrogenase | NAD + L-Homoserine <-> L-Aspartate4-semialdehyde + NADH + H+ | cytosol | 1.1.1.3 | chyo:CHH_0286 | -
rxn27932_c: Homoserine Dehydrogenase | NADP + L-Homoserine <-> NADPH + H+ + L-Aspartate4-semialdehyde | cytosol | 1.1.1.3 | chyo:CHH_0286 | -
rxn20630_c: 3Php Transaminase | phosphoserine + 2-Oxoglutarate <-> 3-Phosphonooxypyruvate + L-Glutamate | cytosol | 2.6.1.52 | chyo:CHH_0248 | -
rxn31801_c: Phosphoglycerate Dehydrogenase | NAD + 3-Phosphoglycerate <-> NADH + H+ + 3-Phosphonooxypyruvate | cytosol | 1.1.1.95 | chyo:CHH_0044 or chyo:CHH_1257 | -
rxn27943_c: D-Glycerate Dehydrogenase | Glycerate + NAD <-> Hydroxypyruvate + NADH + H+ | cytosol | 1.1.1.26, 1.1.1.29, 1.1.1.81 | chyo:CHH_1650 | -
rxn38153_c: ATP:L-homoserine O-phosphotransferase | L-Homoserine + ATP -> O-Phospho-L-homoserine + ADP + H+ | cytosol | 2.7.1.39 | chyo:CHH_1531 | -
rxn31088_c: O-Phospho-L-homoserine phospho-lyase (adding water) | H2O + O-Phospho-L-homoserine -> Phosphate + L-Threonine | cytosol | 4.2.3.1, 4.2.99.2 | chyo:CHH_0674 | -
rxn30143_c: L-serine dehydratase | L-Threonine -> NH3 + 2-Oxobutyrate | cytosol | 4.3.1.19 | chyo:CHH_1052 or cha:CHAB381_1373 | -
rxn01142_c: Creatine amidinohydrolase | Creatine + H2O -> Urea + Sarcosine | cytosol | 3.5.3.3 | dva:DAD186_08130 | -
rxn30983_c: L-O-Phosphoserine phosphohydrolase | H2O + phosphoserine -> Phosphate + L-Serine | cytosol | 3.1.3.3 | chyo:CHH_1476 | -
rxn06044_c: Cdp-Diacylglycerol:L-Serine 3-Phosphatidyltransferase | CDP-diacylglycerol + L-Serine <-> ps_BS + CMP + H+ | cytosol | 2.7.8.8 | chyo:CHH_1351 | -
rxn32961_c: L-Serine Ammonia-Lyase | L-Serine -> NH3 + Pyruvate | cytosol | 4.2.1.13, 4.3.1.17, 4.3.1.19 | chyo:CHH_1052 or cha:CHAB381_1373 | -
rxn33994_c: Tryptophan Synthase | L-Serine + Indoleglycerol phosphate <-> H2O + L-Tryptophan + Glyceraldehyde3-phosphate | cytosol | 4.2.1.20 | chyo:CHH_1458 or chyo:CHH_1459 | -
rxn38130_c: 5,10-Methylenetetrahydrofolate:glycine hydroxymethyltransferase | L-Serine + Tetrahydrofolate <-> H2O + Glycine + 5-10-Methylenetetrahydrofolate | cytosol | 2.1.2.1 | chyo:CHH_0619 | -